Sulfolipid Biosynthesis in an organism or community that the file does not name
Subsystem of ModelinRefCondition_cmp (SystemsBioinformatics/cbmpy), a genome-scale metabolic model of an organism or community that the file does not name. It holds 10 reactions.
The model file names no subsystems; reactions are grouped by the subsystem or pathway that their identifiers have in BiGG, VMH, KEGG or MetaCyc, so a group may be only a fragment of its pathway.

- H+ + UDPglucose + Sulfite → H2O + UDP-6-sulfoquinovose in the cytosol. UDP-6-sulfo-6-deoxyglucose sulfohydrolase (EC 3.13.1.1), no gene assigned.
- H2O + 1,2-Diacyl-sn-glycerol (dioctadec-9-12-dienoyl, n-C18_2) + UDP-6-sulfoquinovose → H+ + UDP + Sulfoquinovosyldiacylglycerol (n-C18_2) in the cytosol. sulfoquinovosyltransferase  (n-C18_2), no gene assigned.
- H2O + 1,2-Diacyl-sn-glycerol (dioctadecanoyl, n-C18_0) + UDP-6-sulfoquinovose → H+ + UDP + Sulfoquinovosyldiacylglycerol (n-C18_0) in the cytosol. sulfoquinovosyltransferase  (n-C18_0), no gene assigned.
- H2O + 1,2-Diacyl-sn-glycerol (dioctadec-9-enoyl, n-C18_1) + UDP-6-sulfoquinovose → H+ + UDP + Sulfoquinovosyldiacylglycerol (n-C18_1) in the cytosol. sulfoquinovosyltransferase  (n-C18_1), no gene assigned.
- H2O + 1,2-Diacyl-sn-glycerol (dioctadec-6-9-12-15-tetraenoyl, n-C18_4) + UDP-6-sulfoquinovose → H+ + UDP + Sulfoquinovosyldiacylglycerol (n-C18_4) in the cytosol. sulfoquinovosyltransferase  (n-C18_4), no gene assigned.
- H2O + 1,2-Diacyl-sn-glycerol (dioctadec-9-12-15-trienoyl, n-C18_3) + UDP-6-sulfoquinovose → H+ + UDP + Sulfoquinovosyldiacylglycerol (n-C18_3) in the cytosol. sulfoquinovosyltransferase  (n-C18_3), no gene assigned.
- H2O + 1,2-Diacyl-sn-glycerol (dihexadec-9-enoyl, n-C16_1) + UDP-6-sulfoquinovose → H+ + UDP + Sulfoquinovosyldiacylglycerol (n-C16_1) in the cytosol. sulfoquinovosyltransferase  (n-C16_1), no gene assigned.
- H2O + 1,2-Diacyl-sn-glycerol (dihexadecanoyl, n-C16_0) + UDP-6-sulfoquinovose → H+ + UDP + Sulfoquinovosyldiacylglycerol (n-C16_0) in the cytosol. sulfoquinovosyltransferase  (n-C16_0), no gene assigned.
- H2O + 1,2-Diacyl-sn-glycerol (dioctadec-11-enoyl, n-C18_1) + UDP-6-sulfoquinovose → H+ + UDP + Sulfoquinovosyldiacylglycerol (n-C18_1) in the cytosol. sulfoquinovosyltransferase  (n-C18_1), no gene assigned.
- H2O + 1,2-Diacyl-sn-glycerol (dioctadec-6-9-12-trienoyl, n-C18_3) + UDP-6-sulfoquinovose → H+ + UDP + Sulfoquinovosyldiacylglycerol (n-C18_3) in the cytosol. sulfoquinovosyltransferase  (n-C18_3), no gene assigned.